A KEGG organism pathway
Organism: Xanthomonas citri subsp. citri 306 (Prokaryotes > Bacteria > other Gammaproteobacteria > Xanthomonas) (part 2 of 2)
Projected from a reference pathway through KEGG orthologs, so not all of it need apply to this organism.

Reaction sequence 14 (genes listed for only part of it)
2. Malonyl-[acp] methyl ester => 3-Ketoglutaryl-[acp] methyl ester. Malonyl-[acp] methyl ester + Malonyl-[acyl-carrier protein] <=> 3-Ketoglutaryl-[acp] methyl ester + CO2 + Acyl-carrier protein (R10115, EC 2.3.1.179, 2.3.1.41). Catalysed by 3-oxoacyl-[acyl-carrier-protein] synthase I: J151_03810, J151_04264; 3-oxoacyl-[acyl-carrier-protein] synthase II: J151_01263.
3. 3-Ketoglutaryl-[acp] methyl ester => 3-Hydroxyglutaryl-[acp] methyl ester. 3-Ketoglutaryl-[acp] methyl ester + NADPH + H+ <=> 3-Hydroxyglutaryl-[acp] methyl ester + NADP+ (R10116, EC 1.1.1.100). Catalysed by 3-oxoacyl-[acyl-carrier protein] reductase: J151_00198, J151_00506, J151_01261, J151_04269.
4. 3-Hydroxyglutaryl-[acp] methyl ester => Enoylglutaryl-[acp] methyl ester. 3-Hydroxyglutaryl-[acp] methyl ester <=> Enoylglutaryl-[acp] methyl ester + H2O (R10117, EC 4.2.1.59). Catalysed by 3-hydroxyacyl-[acyl-carrier-protein] dehydratase: J151_01556.
5. Enoylglutaryl-[acp] methyl ester => Glutaryl-[acp] methyl ester. Reaction R10118. No gene is listed for this step.
6. Glutaryl-[acp] methyl ester => 3-Ketopimeloyl-[acp] methyl ester. Glutaryl-[acp] methyl ester + Malonyl-[acyl-carrier protein] <=> 3-Ketopimeloyl-[acp] methyl ester + CO2 + Acyl-carrier protein (R10119, EC 2.3.1.179, 2.3.1.41). Catalysed by 3-oxoacyl-[acyl-carrier-protein] synthase I: J151_03810, J151_04264; 3-oxoacyl-[acyl-carrier-protein] synthase II: J151_01263.
7. 3-Ketopimeloyl-[acp] methyl ester => 3-Hydroxypimeloyl-[acp] methyl ester. 3-Ketopimeloyl-[acp] methyl ester + NADPH + H+ <=> 3-Hydroxypimeloyl-[acp] methyl ester + NADP+ (R10120, EC 1.1.1.100). Catalysed by 3-oxoacyl-[acyl-carrier protein] reductase: J151_00198, J151_00506, J151_01261, J151_04269.
8. 3-Hydroxypimeloyl-[acp] methyl ester => Enoylpimeloyl-[acp] methyl ester. 3-Hydroxypimeloyl-[acp] methyl ester <=> Enoylpimeloyl-[acp] methyl ester + H2O (R10121, EC 4.2.1.59). Catalysed by 3-hydroxyacyl-[acyl-carrier-protein] dehydratase: J151_01556.
9. Enoylpimeloyl-[acp] methyl ester => Pimeloyl-[acyl-carrier protein] methyl ester. Reaction R10122. No gene is listed for this step.
10. Pimeloyl-[acyl-carrier protein] methyl ester => Pimeloyl-[acyl-carrier protein]. Pimeloyl-[acyl-carrier protein] methyl ester + H2O <=> Pimeloyl-[acyl-carrier protein] + Methanol (R09725, EC 3.1.1.85). Catalysed by pimeloyl-[acyl-carrier protein] methyl ester esterase: J151_00507.

Reaction sequence 15 (genes listed for only part of it)
1. Chorismate <=> 4-Hydroxybenzoate. 4-Hydroxybenzoate + Pyruvate <=> Chorismate (R01302, EC 4.1.3.40). Catalysed by chorismate lyase / 3-hydroxybenzoate synthase: J151_04282.
2. 4-Hydroxybenzoate + all-trans-Polyprenyl diphosphate => 4-Hydroxy-3-polyprenylbenzoate. all-trans-Polyprenyl diphosphate + 4-Hydroxybenzoate <=> 4-Hydroxy-3-polyprenylbenzoate + Diphosphate (R05000, EC 2.5.1.39). Catalysed by 4-hydroxybenzoate polyprenyltransferase: J151_00512.
3. 4-Hydroxy-3-polyprenylbenzoate => 2-Polyprenylphenol. Reaction R04985. No gene is listed for this step.
4. 2-Polyprenylphenol => 2-Polyprenyl-6-hydroxyphenol. Reaction R08768. No gene is listed for this step.
5. 2-Polyprenyl-6-hydroxyphenol => 2-Polyprenyl-6-methoxyphenol. 2-Polyprenyl-6-hydroxyphenol + S-Adenosyl-L-methionine <=> 2-Polyprenyl-6-methoxyphenol + S-Adenosyl-L-homocysteine (R08769, EC 2.1.1.222). Catalysed by 2-polyprenyl-6-hydroxyphenyl methylase / 3-demethylubiquinone-9 3-methyltransferase: J151_02549.
6. 2-Polyprenyl-6-methoxyphenol => 2-Methoxy-6-all-trans-polyprenyl-1,4-benzoquinol. 2-Polyprenyl-6-methoxyphenol + Oxygen <=> 2-Methoxy-6-all-trans-polyprenyl-1,4-benzoquinol + H2O (R12658, EC 1.14.13.-). Catalysed by 2-octaprenyl-6-methoxyphenol hydroxylase: J151_00999.
7. 2-Methoxy-6-all-trans-polyprenyl-1,4-benzoquinol => 5-Methoxy-2-methyl-3-(all-trans-polyprenyl)benzene-1,4-diol. S-Adenosyl-L-methionine + 2-Methoxy-6-all-trans-polyprenyl-1,4-benzoquinol <=> S-Adenosyl-L-homocysteine + 5-Methoxy-2-methyl-3-(all-trans-polyprenyl)benzene-1,4-diol (R09737, EC 2.1.1.201). Catalysed by demethylmenaquinone methyltransferase / 2-methoxy-6-polyprenyl-1,4-benzoquinol methylase: J151_00764.
8. 5-Methoxy-2-methyl-3-(all-trans-polyprenyl)benzene-1,4-diol => 3-Demethylubiquinol. 5-Methoxy-2-methyl-3-(all-trans-polyprenyl)benzene-1,4-diol + Reduced acceptor + Oxygen <=> 3-Demethylubiquinol + Acceptor + H2O (R12067, EC 1.14.99.60). Catalysed by 3-demethoxyubiquinol 3-hydroxylase: J151_01000; 3-demethoxyubiquinol 3-hydroxylase: J151_00609.
9. 3-Demethylubiquinol => Ubiquinol. S-Adenosyl-L-methionine + 3-Demethylubiquinol <=> S-Adenosyl-L-homocysteine + Ubiquinol (R12657, EC 2.1.1.64). Catalysed by 2-polyprenyl-6-hydroxyphenyl methylase / 3-demethylubiquinone-9 3-methyltransferase: J151_02549.

Reaction sequence 16 (genes listed for only part of it)
1. L-Tryptophan => L-Formylkynurenine. L-Tryptophan + Oxygen <=> L-Formylkynurenine (R00678, EC 1.13.11.11). Catalysed by tryptophan 2,3-dioxygenase: J151_00572.
2. L-Formylkynurenine => L-Kynurenine. Reaction R01959. No gene is listed for this step.
3. L-Kynurenine => 3-Hydroxy-L-kynurenine. L-Kynurenine + Oxygen + NADPH + H+ <=> 3-Hydroxy-L-kynurenine + NADP+ + H2O (R01960, EC 1.14.13.9). Catalysed by kynurenine 3-monooxygenase: J151_01752.
4. 3-Hydroxy-L-kynurenine => 3-Hydroxyanthranilate. 3-Hydroxy-L-kynurenine + H2O <=> 3-Hydroxyanthranilate + L-Alanine (R02668, EC 3.7.1.3). Catalysed by kynureninase: J151_01753.
5. 3-Hydroxyanthranilate => 2-Amino-3-carboxymuconate semialdehyde. 3-Hydroxyanthranilate + Oxygen <=> 2-Amino-3-carboxymuconate semialdehyde (R02665, EC 1.13.11.6). Catalysed by 3-hydroxyanthranilate 3,4-dioxygenase: J151_01755.
6. 2-Amino-3-carboxymuconate semialdehyde => Quinolinate. Quinolinate + H2O <=> 2-Amino-3-carboxymuconate semialdehyde (R04293). Non-enzymatic.
7. Quinolinate => Nicotinate D-ribonucleotide. Nicotinate D-ribonucleotide + Diphosphate + CO2 <=> Quinolinate + 5-Phospho-alpha-D-ribose 1-diphosphate (R03348, EC 2.4.2.19). Catalysed by nicotinate-nucleotide pyrophosphorylase (carboxylating): J151_02861.
8. Nicotinate D-ribonucleotide => Deamino-NAD+. ATP + Nicotinate D-ribonucleotide <=> Diphosphate + Deamino-NAD+ (R03005, EC 2.7.7.18). Catalysed by nicotinate-nucleotide adenylyltransferase: J151_02960.
9. Deamino-NAD+ => NAD+. ATP + Deamino-NAD+ + L-Glutamine + H2O <=> AMP + Diphosphate + NAD+ + L-Glutamate (R00257, EC 6.3.5.1). Catalysed by NAD+ synthase (glutamine-hydrolysing): J151_03405.

Reaction sequence 17 (genes listed for only part of it)
1. Sulfur-carrier protein => Adenylyl-[sulfur-carrier protein]. Reaction R07459. No gene is listed for this step.
2. Adenylyl-[sulfur-carrier protein] => Thiocarboxy-[sulfur-carrier protein]. Reaction R07461. No gene is listed for this step.
3. New starting compound: L-Tyrosine => Iminoglycine. Reaction R10246. No gene is listed for this step.
4. 1-Deoxy-D-xylulose 5-phosphate + Iminoglycine + Thiocarboxy-[sulfur-carrier protein] => 2-[(2R,5Z)-2-Carboxy-4-methylthiazol-5(2H)-ylidene]ethyl phosphate. 1-Deoxy-D-xylulose 5-phosphate + Iminoglycine + Thiocarboxy-[sulfur-carrier protein] <=> 2-[(2R,5Z)-2-Carboxy-4-methylthiazol-5(2H)-ylidene]ethyl phosphate + Sulfur-carrier protein + 2 H2O (R10247, EC 2.8.1.10). Catalysed by thiazole synthase: J151_03486.
5. 2-[(2R,5Z)-2-Carboxy-4-methylthiazol-5(2H)-ylidene]ethyl phosphate => 2-(2-Carboxy-4-methylthiazol-5-yl)ethyl phosphate. Reaction R09977. No gene is listed for this step.
6. New starting compound: Aminoimidazole ribotide => 4-Amino-2-methyl-5-(phosphooxymethyl)pyrimidine. Aminoimidazole ribotide + S-Adenosyl-L-methionine <=> 4-Amino-2-methyl-5-(phosphooxymethyl)pyrimidine + 5'-Deoxyadenosine + L-Methionine + Formate + CO (R03472, EC 4.1.99.17). Catalysed by phosphomethylpyrimidine synthase: J151_03632.
7. 4-Amino-2-methyl-5-(phosphooxymethyl)pyrimidine => 4-Amino-5-hydroxymethyl-2-methylpyrimidine diphosphate. ATP + 4-Amino-2-methyl-5-(phosphooxymethyl)pyrimidine <=> ADP + 4-Amino-5-hydroxymethyl-2-methylpyrimidine diphosphate (R04509, EC 2.7.4.7). Catalysed by hydroxymethylpyrimidine/phosphomethylpyrimidine kinase: J151_01907.
8. 4-Amino-5-hydroxymethyl-2-methylpyrimidine diphosphate + 2-(2-Carboxy-4-methylthiazol-5-yl)ethyl phosphate => Thiamin monophosphate. 4-Amino-5-hydroxymethyl-2-methylpyrimidine diphosphate + 2-(2-Carboxy-4-methylthiazol-5-yl)ethyl phosphate <=> Thiamin monophosphate + Diphosphate + CO2 (R10712, EC 2.5.1.3). Catalysed by thiamine-phosphate pyrophosphorylase: J151_03601.
9. Thiamin monophosphate => Thiamin diphosphate. ATP + Thiamin monophosphate <=> ADP + Thiamin diphosphate (R00617, EC 2.7.4.16). Catalysed by thiamine-monophosphate kinase: J151_00876.

Reaction sequence 18 (genes listed for only part of it)
1. D-Erythrose 4-phosphate <=> 4-Phospho-D-erythronate. Reaction R01825. No gene is listed for this step.
2. 4-Phospho-D-erythronate <=> 2-Oxo-3-hydroxy-4-phosphobutanoate. Reaction R04210. No gene is listed for this step.
3. 2-Oxo-3-hydroxy-4-phosphobutanoate <=> O-Phospho-4-hydroxy-L-threonine. O-Phospho-4-hydroxy-L-threonine + 2-Oxoglutarate <=> 2-Oxo-3-hydroxy-4-phosphobutanoate + L-Glutamate (R05085, EC 2.6.1.52). Catalysed by phosphoserine aminotransferase: J151_01801.
4. O-Phospho-4-hydroxy-L-threonine => 2-Amino-3-oxo-4-phosphonooxybutyrate. O-Phospho-4-hydroxy-L-threonine + NAD+ <=> 2-Amino-3-oxo-4-phosphonooxybutyrate + NADH + H+ (R05681, EC 1.1.1.262). Catalysed by 4-hydroxythreonine-4-phosphate dehydrogenase: J151_00991.
5. 2-Amino-3-oxo-4-phosphonooxybutyrate => 3-Amino-2-oxopropyl phosphate. 2-Amino-3-oxo-4-phosphonooxybutyrate <=> 3-Amino-2-oxopropyl phosphate + CO2 (R07406, EC 1.1.1.262). Catalysed by 4-hydroxythreonine-4-phosphate dehydrogenase: J151_00991.
6. 3-Amino-2-oxopropyl phosphate => Pyridoxine phosphate. 3-Amino-2-oxopropyl phosphate + 1-Deoxy-D-xylulose 5-phosphate <=> Pyridoxine phosphate + Orthophosphate + 2 H2O (R05838, EC 2.6.99.2). Catalysed by pyridoxine 5-phosphate synthase: J151_00125.
7. Pyridoxine phosphate => Pyridoxal phosphate. Pyridoxine phosphate + Oxygen <=> Hydrogen peroxide + Pyridoxal phosphate (R00278, EC 1.4.3.5). Catalysed by pyridoxamine 5'-phosphate oxidase: J151_03195.

Reaction sequence 19 (genes listed for only part of it)
1. Tetrahydrofolate => 5,10-Methylenetetrahydrofolate. 5,10-Methylenetetrahydrofolate + Glycine + H2O <=> Tetrahydrofolate + L-Serine (R00945, EC 2.1.2.1). Catalysed by glycine hydroxymethyltransferase: J151_00866.
2. 5,10-Methylenetetrahydrofolate <=> 5,10-Methenyltetrahydrofolate. 5,10-Methylenetetrahydrofolate + NADP+ <=> 5,10-Methenyltetrahydrofolate + NADPH (R01220, EC 1.5.1.5). Catalysed by methylenetetrahydrofolate dehydrogenase (NADP+) / methenyltetrahydrofolate cyclohydrolase: J151_02461.
3. 5,10-Methenyltetrahydrofolate <=> 10-Formyltetrahydrofolate. 5,10-Methenyltetrahydrofolate + H2O <=> 10-Formyltetrahydrofolate + H+ (R01655, EC 3.5.4.9). Catalysed by methylenetetrahydrofolate dehydrogenase (NADP+) / methenyltetrahydrofolate cyclohydrolase: J151_02461.
4. 10-Formyltetrahydrofolate => Tetrahydrofolate. Reaction R00943. No gene is listed for this step.

Further reactions
  1,4-Dihydroxy-2-naphthoyl-CoA => 1,4-Dihydroxy-2-naphthoate. 1,4-Dihydroxy-2-naphthoyl-CoA + H2O <=> 1,4-Dihydroxy-2-naphthoate + CoA (R07262, EC 3.1.2.28). Catalysed by 1,4-dihydroxy-2-naphthoyl-CoA hydrolase: J151_00312.
  Demethylmenaquinol => Menaquinol. Demethylmenaquinol + S-Adenosyl-L-methionine <=> Menaquinol + S-Adenosyl-L-homocysteine (R09736, EC 2.1.1.163). Catalysed by demethylmenaquinone methyltransferase / 2-methoxy-6-polyprenyl-1,4-benzoquinol methylase: J151_00764.
  Coproporphyrin III => Fe-coproporphyrin III. Fe-coproporphyrin III + 2 H+ <=> Coproporphyrin III + Fe2+ (R11329, EC 4.99.1.9). Catalysed by protoporphyrin/coproporphyrin ferrochelatase: J151_04403.
  D-Glucose 1-phosphate => UDP-glucose. UTP + D-Glucose 1-phosphate <=> Diphosphate + UDP-glucose (R00289, EC 2.7.7.9). Catalysed by UTP--glucose-1-phosphate uridylyltransferase: J151_02464.
  UDP-glucose => UDP-glucuronate. UDP-glucose + H2O + 2 NAD+ <=> UDP-glucuronate + 2 NADH + 2 H+ (R00286, EC 1.1.1.22). Catalysed by UDPglucose 6-dehydrogenase: J151_01704, J151_03766.
  L-Gulonate => L-Gulono-1,4-lactone. L-Gulono-1,4-lactone + H2O <=> L-Gulonate (R02933, EC 3.1.1.17). Catalysed by gluconolactonase: J151_00670, J151_04429.
  Thiamin monophosphate => Thiamine. Thiamin monophosphate + H2O <=> Thiamine + Orthophosphate (R02135, EC 3.1.3.1). Catalysed by alkaline phosphatase: J151_02941.
  L-Glutamine => Carbamoyl phosphate. 2 ATP + L-Glutamine + HCO3- + H2O <=> 2 ADP + Orthophosphate + L-Glutamate + Carbamoyl phosphate (R00575, EC 6.3.5.5). Catalysed by carbamoyl-phosphate synthase large subunit: J151_02019; carbamoyl-phosphate synthase small subunit: J151_02017.
  Carbamoyl phosphate => N-Carbamoyl-L-aspartate. Carbamoyl phosphate + L-Aspartate <=> Orthophosphate + N-Carbamoyl-L-aspartate (R01397, EC 2.1.3.2). Catalysed by aspartate carbamoyltransferase catalytic subunit: J151_03101.
  N-Carbamoyl-L-aspartate => (S)-Dihydroorotate. (S)-Dihydroorotate + H2O <=> N-Carbamoyl-L-aspartate (R01993, EC 3.5.2.3). Catalysed by dihydroorotase: J151_02532.
  Orotate + 5-Phospho-alpha-D-ribose 1-diphosphate => Orotidine 5'-phosphate. Orotidine 5'-phosphate + Diphosphate <=> Orotate + 5-Phospho-alpha-D-ribose 1-diphosphate (R01870, EC 2.4.2.10). Catalysed by orotate phosphoribosyltransferase: J151_04082.
  Orotidine 5'-phosphate => UMP. Orotidine 5'-phosphate <=> UMP + CO2 (R00965, EC 4.1.1.23). Catalysed by orotidine-5'-phosphate decarboxylase: J151_04456.
  3-Aminopropanal => beta-Alanine. 3-Aminopropanal + NAD+ + H2O <=> beta-Alanine + NADH + H+ (R00904, EC 1.2.1.3). Catalysed by aldehyde dehydrogenase (NAD+): J151_01009, J151_04420.
  8-Amino-7-(carboxyamino)nonanoate => Dethiobiotin. 8-Amino-7-(carboxyamino)nonanoate + ATP <=> Dethiobiotin + ADP + Orthophosphate (R12934, EC 6.3.3.3). Catalysed by dethiobiotin synthetase: J151_03802.
  Phylloquinone => Phylloquinol. Phylloquinone + NADH + H+ <=> Phylloquinol + NAD+ (R03816, EC 1.6.5.2). Catalysed by NAD(P)H dehydrogenase (quinone): J151_00203, J151_02393; NAD(P)H dehydrogenase (quinone): J151_01062, J151_03893; NAD(P)H dehydrogenase (quinone): J151_00458.
  Heme => Heme O. Heme + H2O + trans,trans-Farnesyl diphosphate <=> Heme O + Diphosphate (R07411, EC 2.5.1.141). Catalysed by heme o synthase: J151_04057.
  Heme O => Heme A. Heme O + H2O + 2 Acceptor <=> Heme A + 2 Reduced acceptor (R07412, EC 1.17.99.9). Catalysed by heme a synthase: J151_04058.
  GTP => 7,8-Dihydroneopterin 3'-triphosphate. GTP + H2O <=> 7,8-Dihydroneopterin 3'-triphosphate + Formate (R00424, EC 3.5.4.16). Catalysed by GTP cyclohydrolase IA: J151_04485; GTP cyclohydrolase IB: J151_01936.
  7,8-Dihydroneopterin 3'-triphosphate => 6-Pyruvoyltetrahydropterin. 7,8-Dihydroneopterin 3'-triphosphate <=> 6-Pyruvoyltetrahydropterin + Triphosphate (R04286, EC 4.2.3.12). Catalysed by 6-pyruvoyltetrahydropterin/6-carboxytetrahydropterin synthase: J151_03800.
  4-Methyl-5-(2-phosphooxyethyl)thiazole + 4-Amino-5-hydroxymethyl-2-methylpyrimidine diphosphate => Thiamin monophosphate. 4-Amino-5-hydroxymethyl-2-methylpyrimidine diphosphate + 4-Methyl-5-(2-phosphooxyethyl)thiazole <=> Diphosphate + Thiamin monophosphate (R03223, EC 2.5.1.3). Catalysed by thiamine-phosphate pyrophosphorylase: J151_03601.
  Menaquinone => Menaquinol. Menaquinone + H+ + NADH <=> Menaquinol + NAD+ (R02964, EC 1.6.5.2). Catalysed by NAD(P)H dehydrogenase (quinone): J151_00203, J151_02393; NAD(P)H dehydrogenase (quinone): J151_01062, J151_03893; NAD(P)H dehydrogenase (quinone): J151_00458.
  NAD+ => NADP+. ATP + NAD+ <=> ADP + NADP+ (R00104, EC 2.7.1.23). Catalysed by NAD+ kinase: J151_01747.
  Dihydrofolate <=> Folate. Dihydrofolate + NAD+ <=> Folate + NADH + H+ (R02235, EC 1.5.1.3). Catalysed by dihydrofolate reductase: J151_00971.
  Folate => Tetrahydrofolate. Tetrahydrofolate + 2 NAD+ <=> Folate + 2 NADH + 2 H+ (R00937, EC 1.5.1.3). Catalysed by dihydrofolate reductase: J151_00971.
  Tetrahydrofolate <=> THF-L-glutamate. ATP + Tetrahydrofolate + L-Glutamate <=> ADP + Orthophosphate + THF-L-glutamate (R00942, EC 6.3.2.17). Catalysed by dihydrofolate synthase / folylpolyglutamate synthase: J151_01154.
  Folate => Tetrahydrofolate. Tetrahydrofolate + 2 NADP+ <=> Folate + 2 NADPH + 2 H+ (R00940, EC 1.5.1.3). Catalysed by dihydrofolate reductase: J151_00971.
  Dihydrofolate <=> Folate. Dihydrofolate + NADP+ <=> Folate + NADPH + H+ (R02236, EC 1.5.1.3). Catalysed by dihydrofolate reductase: J151_00971.
  UDP-glucuronate <=> UDP-D-galacturonate (R01385, EC 5.1.3.6). Catalysed by UDP-glucuronate 4-epimerase: J151_04087.
  4-Amino-5-hydroxymethyl-2-methylpyrimidine => 4-Amino-2-methyl-5-(phosphooxymethyl)pyrimidine. ATP + 4-Amino-5-hydroxymethyl-2-methylpyrimidine <=> ADP + 4-Amino-2-methyl-5-(phosphooxymethyl)pyrimidine (R03471, EC 2.7.1.49). Catalysed by hydroxymethylpyrimidine/phosphomethylpyrimidine kinase: J151_01907.
  Enzyme N6-(dihydrolipoyl)lysine <=> Enzyme N6-(lipoyl)lysine. Enzyme N6-(dihydrolipoyl)lysine + NAD+ <=> Enzyme N6-(lipoyl)lysine + NADH + H+ (R07618, EC 1.8.1.4). Catalysed by dihydrolipoyl dehydrogenase: J151_01685, J151_03844.
  Pyridoxal <=> Pyridoxal phosphate. ATP + Pyridoxal <=> ADP + Pyridoxal phosphate (R00174, EC 2.7.1.35). Catalysed by pyridoxine kinase: J151_01675.
  L-Methionine => S-Adenosyl-L-methionine. Orthophosphate + Diphosphate + S-Adenosyl-L-methionine <=> ATP + L-Methionine + H2O (R00177, EC 2.5.1.6). Catalysed by S-adenosylmethionine synthetase: J151_00939.
  Nicotinate => Nicotinate D-ribonucleotide. Nicotinate D-ribonucleotide + Diphosphate + ADP + Orthophosphate <=> Nicotinate + 5-Phospho-alpha-D-ribose 1-diphosphate + ATP + H2O + H+ (R01724, EC 6.3.4.21). Catalysed by nicotinate phosphoribosyltransferase: J151_03707.
  Cob(I)alamin => Cobamide coenzyme. ATP + Cob(I)alamin <=> Triphosphate + Cobamide coenzyme (R01492, EC 2.5.1.17). Catalysed by cob(I)alamin adenosyltransferase: J151_00997; cob(I)alamin adenosyltransferase: J151_03374.
  Biopterin => Tetrahydrobiopterin. Tetrahydrobiopterin + 2 NADP+ <=> Biopterin + 2 NADPH + 2 H+ (R01812, EC 1.5.1.33). Catalysed by pteridine reductase: J151_00808.
  Pyridoxine <=> Pyridoxine phosphate. ATP + Pyridoxine <=> ADP + Pyridoxine phosphate (R01909, EC 2.7.1.35). Catalysed by pyridoxine kinase: J151_01675.
  3-(4-Hydroxyphenyl)pyruvate => Homogentisate. 3-(4-Hydroxyphenyl)pyruvate + Oxygen <=> Homogentisate + CO2 (R02521, EC 1.13.11.27). Catalysed by 4-hydroxyphenylpyruvate dioxygenase: J151_00576.
  Biopterin => 7,8-Dihydrobiopterin. 7,8-Dihydrobiopterin + NADP+ <=> Biopterin + NADPH + H+ (R12644, EC 1.5.1.33). Catalysed by pteridine reductase: J151_00808.
  7,8-Dihydrobiopterin => Tetrahydrobiopterin. Tetrahydrobiopterin + NADP+ <=> 7,8-Dihydrobiopterin + NADPH + H+ (R11765, EC 1.5.1.3, 1.5.1.33). Catalysed by dihydrofolate reductase: J151_00971; pteridine reductase: J151_00808.
  THF-polyglutamate <=> THF-polyglutamate. ATP + THF-polyglutamate(n) + L-Glutamate <=> ADP + Orthophosphate + THF-polyglutamate(n+1) (R04241, EC 6.3.2.17). Catalysed by dihydrofolate synthase / folylpolyglutamate synthase: J151_01154.

The pathway described above: Biosynthesis of cofactors - Xanthomonas citri subsp. citri 306
KEGG pathway xct01240

Modules complete in this genome
  Riboflavin biosynthesis, plants and bacteria, GTP => riboflavin/FMN/FAD (M00125)
  Tetrahydrofolate biosynthesis, GTP => THF (M00126)
  Adenine ribonucleotide biosynthesis, IMP => ADP,ATP (M00049)
  Pyrimidine ribonucleotide biosynthesis, UMP => UDP/UTP,CDP/CTP (M00052)
  Glutathione biosynthesis, glutamate => glutathione (M00118)
  Pantothenate biosynthesis, valine/L-aspartate => pantothenate (M00119)
  Coenzyme A biosynthesis, pantothenate => CoA (M00120)
  Heme biosynthesis, plants and bacteria, glutamate => heme (M00121)
  Cobalamin biosynthesis, cobyrinate a,c-diamide => cobalamin (M00122)
  Biotin biosynthesis, pimeloyl-ACP/CoA => biotin (M00123)
  Siroheme biosynthesis, glutamyl-tRNA => siroheme (M00846)
  Lipoic acid biosynthesis, plants and bacteria, octanoyl-ACP => dihydrolipoyl-E2/H (M00881)
  Molybdenum cofactor biosynthesis, GTP => molybdenum cofactor (M00880)
